P2_D9 (Mvgnu/glyclact): genome-scale metabolic model of an organism or community that the file does not name
File P2_D9.xml in the GitHub repository Mvgnu/glyclact.

The model has 2444 reactions, 1579 metabolites and 1218 genes. Metabolites by compartment: cytosol 989, extracellular space 309, periplasm 281.
The model file names no subsystems; reactions are grouped by the subsystem or pathway that their identifiers have in BiGG, VMH, KEGG or MetaCyc, so a group may be only a fragment of its pathway.

Subsystems (reactions, genes):
- Exchange and demand reactions: 317, 0
- Transport, Inner Membrane: 225, 114
- Transport: 184, 218
- Nucleotide Salvage Pathway: 123, 103
- Transport, Outer Membrane Porin: 122, 2
- Alternate Carbon Metabolism: 113, 132
- Cofactor and Prosthetic Group Biosynthesis: 113, 124
- Glycerophospholipid metabolism: 96, 12
- Inorganic Ion Transport and Metabolism: 56, 26
- Transport, extracellular: 48, 56
- Transport, Outer Membrane: 46, 1
- Cell Envelope Biosynthesis: 41, 26
- Arginine and proline metabolism: 34, 37
- Amino Acid Metabolism: 34, 10
- Murein Recycling: 32, 14
- Reactions with no subsystem: 28, 14
- PHAs Metabolism: 27, 1
- Glycolysis / Gluconeogenesis: 25, 44
- Tyrosine, Tryptophan, and Phenylalanine Metabolism: 23, 25
- Valine, leucine, and isoleucine metabolism: 22, 15
- Nucleotide Metabolism: 22, 11
- Amino acids and related molecules: 22, 19
- Purine and Pyrimidine Biosynthesis: 22, 26
- Cofactor and Prosthetic Group Metabolism: 22, 26
- Methionine Metabolism: 21, 22
- Carbohydrates and related molecules: 18, 17
- Oxidative Phosphorylation: 18, 18
- Cysteine Metabolism: 17, 21
- Membrane Lipid Metabolism: 17, 10
- Threonine and Lysine Metabolism: 17, 23
- Murein Biosynthesis: 16, 8
- Transport, ABC system: 15, 11
- Nucleotides and nucleic acids: 14, 13
- Folate Metabolism: 14, 12
- Pentose phosphate pathway: 14, 17
- Carbohydrate Metabolism: 13, 12
- Butanoate metabolism: 12, 14
- Pyruvate metabolism: 11, 11
- Energy Production and Conversion: 11, 13
- Citric Acid Cycle: 11, 14
- ATP-driven transport: 11, 17
- Glycine and Serine Metabolism: 11, 15
- Lipids: 10, 12
- Nitrogen metabolism: 10, 7
- Pyrimidine metabolism: 10, 8
- Valine, leucine and isoleucine degradation: 10, 8
- Starch and sucrose metabolism: 9, 10
- Secondary transporters: 9, 7
- Purine metabolism: 9, 8
- Alternate Carbon and Nitrogen source, Amines and Polyamines Metabolism: 9, 1
- Lipid Metabolism: 8, 3
- Lysine metabolism: 8, 2
- Iron uptake and metabolism: 8, 2
- Xenobiotic tolerance: 8, 2
- 4 hydroxyphenylacetate catabolism: 7, 1
- Alanine and Aspartate Metabolism: 7, 12
- Histidine metabolism: 7, 9
- Alternate Carbon and Nitrogen source, Dipeptide Metabolism: 7, 1
- Aromatic Compound degradation: 7, 1
- Fatty Acid Metabolism: 7, 0
- Methylglyoxal Metabolism: 6, 16
- Transport of unknown mechanism: 6, 0
- Coenzymes and prosthetic groups: 6, 6
- PEP-dependent transporter: 6, 8
- Transport, solvent extrusion: 6, 4
- Glutamate metabolism: 6, 9
- Fructose and mannose metabolism: 5, 4
- Sulfur metabolism: 5, 3
- Pyrimidine catabolism: 5, 4
- Membrane bioenergetics: 5, 15
- Glyoxylate and dicarboxylate metabolism: 5, 6
- Tyrosine metabolism: 5, 1
- Anaplerotic Reactions: 5, 8
- Fatty Acid Degradation: 4, 4
- Glycine, serine and threonine metabolism: 4, 2
- Stickland Reaction: 4, 2
- Folate biosynthesis: 4, 2
- Cell Wall/Membrane/Envelope Metabolism: 4, 3
- Sterol Biosynthesis: 4, 3
- Fatty acid synthesis: 4, 10
- Galactose metabolism: 4, 4
- Phosphonate and phosphate metabolism: 4, 1
- Central Metabolism: 3, 3
- Riboflavin metabolism: 3, 5
- Propanoate metabolism: 3, 2
- Lysine biosynthesis: 3, 2
- Vitamins and Cofactor Biosynthesis: 3, 2
- Nucleotides: 3, 1
- Phosphonate and phosphinate metabolism: 3, 1
- Glycerolipid metabolism: 3, 6
- Redox Metabolism: 3, 2
- Vitamin B12 and protoheme metabolism: 3, 2
- Other Amino Acid Metabolism: 3, 4
- Glyoxylate Metabolism: 3, 2
- Fatty acid activation: 3, 2
- Phosphate and sulfur: 3, 2
- Xylan Metabolism: 3, 2
- Glutathione metabolism: 3, 2
- NAD Metabolism: 3, 3
- Phenylalanine metabolism: 3, 1
- Glycolysis: 2, 1
- Ubiquinone and other terpenoid-quinone biosynthesis: 2, 1
- Selenoamino acid metabolism: 2, 0
- Purine metabolism (De novo): 2, 2
- Tryptophan metabolism: 2, 3
- Lysine degradation: 2, 0
- Phenylalanine, tyrosine and tryptophan biosynthesis: 2, 3
- Aromatic Compounds Degradation, B Ketoadipate pathway: 2, 0
- ROS Detoxification: 2, 8
- Oxidoreduction of electron transfer metabolites: 2, 2
- Sulfite metabolism: 2, 2
- Alternate Carbon and Nitrogen source, D Amino acids Metabolism: 2, 0
- One carbon pool by folate: 2, 1
- Phenylacetyl-CoA pathway: 2, 1
- Terpenoid backbone biosynthesis: 2, 1
- Amino acid metabolism: Valine, Leucine and Isoleucine biosynthesis: 2, 0
- Channel-type facilitator: 2, 10
- Biomass and maintenance functions: 2, 3
- 1 2 Propanediol Catabolism: 1, 0
- Alternate Carbon: 1, 1
- Complex Alcohol Metabolism: 1, 0
- Benzoate degradation: 1, 0
- Urea cycle and metabolism of amino groups: 1, 1
- Alternate Carbon, Butanediol Metabolism: 1, 2
- Pyruvate Met: 1, 1
- Vitamins & Cofactor Biosynthesis: 1, 0
- IMP Biosynthesis: 1, 1
- Pentose and glucuronate interconversions: 1, 1
- Alternate Carbon and Nitrogen source, Nucleotide Metabolism: 1, 1
- Methionine Salvage: 1, 0
- Energy Metabolism: 1, 1
- Cholesterol metabolism: 1, 1
- Diffusion: 1, 0
- Teichoic acid biosynthesis: 1, 2
- Aromatic Compounds Degradation, Toluene Pathway: 1, 0
- Fatty acid elongation: 1, 8
- L-alpha-aminoadipic acid (L-AAA) biosynthesis: 1, 0
- Membrane Metabolism: 1, 0
- Inositol phosphate metabolism: 1, 0
- Nicotinate and nicotinamide metabolism: 1, 2
- beta-Alanine metabolism: 1, 3
- Other: 1, 0
- Aromatic Acid Breakdown: 1, 1
- Photorespiration/Glyoxylate Degredation: 1, 1
- Porphyrin and chlorophyll metabolism: 1, 1
- Gluconeogenesis: 1, 1
- TCA cycle: 1, 1
- Aromatic Compounds Degradation, Phenylacetyl CoA Catabolom: 1, 0
- Pyruvate metabolism/TCA Reactions: 1, 1
- Amino acid metabolism: Proline and Arginine metabolism: 1, 0
- Translation: 1, 0
- Raffinose Metabolism: 1, 4
- Alternate Carbon source: 1, 1
- Sulfur Cysteine and methionine metabolism: 1, 0
- Thiamine metabolism: 1, 1
- Peptidoglycan Metabolism: 1, 0
- UREA CYCLE: 1, 1

Biomass reaction Biomass reaction: 0.000223 10-Formyltetrahydrofolate + 0.513689 L-Alanine + 0.000223 S-Adenosyl-L-methionine + 0.295792 L-Arginine + 0.241055 L-Asparagine + 0.241055 L-Aspartate + 54.1248 ATP + 0.005205 Calcium + 0.005205 Chloride + 0.000576 Coenzyme A + 0.0001 Co2+ + 0.133508 CTP + 0.000709 Copper + 0.09158 L-Cysteine + 0.026166 DATP + 0.027017 DCTP + 0.027017 DGTP + 0.026166 DTTP + 0.000223 Flavin adenine dinucleotide oxidized + 0.006715 Fe2+ + 0.007808 Iron (Fe3+) + 0.26316 L-Glutamine + 0.26316 L-Glutamate + 0.612638 Glycine + 0.215096 GTP + 48.6015 H2O + 0.094738 L-Histidine + 0.290529 L-Isoleucine + 0.195193 Potassium + 0.450531 L-Leucine + 0.343161 L-Lysine + 0.153686 L-Methionine + 0.008675 Magnesium + 0.000223 5,10-Methylenetetrahydrofolate + 0.000691 Manganese + 0.0001 Menaquinol 8 + 0.001831 Nicotinamide adenine dinucleotide + 0.000447 Nicotinamide adenine dinucleotide phosphate + 0.185265 L-Phenylalanine + 0.221055 L-Proline + 0.000223 Pyridoxal 5'-phosphate + 0.000223 Riboflavin C17H20N4O6 + 0.215792 L-Serine + 0.004338 Sulfate + 0.000223 5,6,7,8-Tetrahydrofolate + 0.000223 Thiamine diphosphate + 0.253687 L-Threonine + 0.056843 L-Tryptophan + 0.137896 L-Tyrosine + 0.1 Undecaprenyl-diphospho-N-acetylmuramoyl-(N-acetylglucosamine)-L-ala-D-glu-meso-2,6-diaminopimeloyl-D-ala-D-ala + 0.144104 UTP + 0.423162 L-Valine + 0.000341 Zinc => 53.95 ADP + 53.95 H+ + 53.9457 Phosphate + 0.773903 Diphosphate